A KEGG organism pathway
Organism: Streptomyces roseirectus (Prokaryotes > Bacteria > Actinomycetota > Streptomyces) (part 7 of 10)
Projected from a reference pathway through KEGG orthologs, so not all of it need apply to this organism.

[Further reactions]
  1-Pyrroline-4-hydroxy-2-carboxylate <=> 2,5-Dioxopentanoate. 1-Pyrroline-4-hydroxy-2-carboxylate + H2O <=> 2,5-Dioxopentanoate + Ammonia (R02280, EC 3.5.4.22). Catalysed by 1-pyrroline-4-hydroxy-2-carboxylate deaminase: IAG44_06935.
  2,5-Dioxopentanoate <=> 2-Oxoglutarate. 2,5-Dioxopentanoate + NADP+ + H2O <=> 2-Oxoglutarate + NADPH + H+ (R00264, EC 1.2.1.3). Catalysed by aldehyde dehydrogenase (NAD+): IAG44_02745, IAG44_14760, IAG44_17455, IAG44_28515, IAG44_36410.
  Prephenate <=> 3-(4-Hydroxyphenyl)pyruvate. Prephenate + NAD+ <=> 3-(4-Hydroxyphenyl)pyruvate + CO2 + NADH + H+ (R01728, EC 1.3.1.12). Catalysed by prephenate dehydrogenase: IAG44_31610.
  Pectin <=> Pectate. Pectin + n H2O <=> n Methanol + Pectate (R02362, EC 3.1.1.11). Catalysed by pectinesterase: IAG44_22265, IAG44_30980, IAG44_31000.
  Malonyl-CoA <=> 6-Methylsalicylate. Acetyl-CoA + 3 Malonyl-CoA + NADPH + H+ <=> 6-Methylsalicylate + 4 CoA + 3 CO2 + NADP+ + H2O (R07253, EC 2.3.1.165). Catalysed by 6-methylsalicylic acid synthase: IAG44_01185.
  (R)-2-Aza-beta-tyrosyl-[pcp] <=> (R)-2-Aza-3-chloro-beta-tyrosyl-[pcp]. (R)-2-Aza-beta-tyrosyl-[pcp] + FADH2 + Cl- + Oxygen + H+ <=> (R)-2-Aza-3-chloro-beta-tyrosyl-[pcp] + FAD + 2 H2O (R11393, EC 1.14.19.-). Catalysed by flavin reductase: IAG44_05480.
  L-Ornithine <=> D-Ornithine (R00672, EC 5.1.1.10). Catalysed by amino-acid racemase: IAG44_00640.
  L-Arogenate <=> L-Phenylalanine. L-Arogenate <=> L-Phenylalanine + H2O + CO2 (R00691, EC 4.2.1.51). Catalysed by prephenate dehydratase: pheA.
  N-Acetyl-D-mannosamine <=> N-Acetylneuraminate. N-Acetylneuraminate + Orthophosphate <=> N-Acetyl-D-mannosamine + Phosphoenolpyruvate + H2O (R01804, EC 2.5.1.56). Catalysed by N-acetylneuraminate synthase: IAG44_14945.
  L-Glutamate 5-semialdehyde <=> L-Glutamate. L-Glutamate 5-semialdehyde + NADP+ + H2O <=> L-Glutamate + NADPH + H+ (R13148, EC 1.2.1.88). Catalysed by 1-pyrroline-5-carboxylate dehydrogenase: pruA (IAG44_11440).
  Hexadecanoic acid <=> Palmitoyl-CoA. ATP + Hexadecanoic acid + CoA <=> AMP + Palmitoyl-CoA + Diphosphate (R01280, EC 6.2.1.3). Catalysed by long-chain-fatty-acid---CoA ligase: IAG44_01195, IAG44_02480, IAG44_02895, IAG44_03020, IAG44_07150, IAG44_08240, IAG44_16710, IAG44_26480, IAG44_27365, IAG44_29530, IAG44_31935, IAG44_42860.
  Ubiquinone + NADH + H+ => Ubiquinol + NAD+. Ubiquinone + NADH + H+ + 4 H+ <=> Ubiquinol + NAD+ + 4 H+ (R11945, EC 7.1.1.2). Catalysed by NADH-quinone oxidoreductase subunit A: IAG44_16395, IAG44_16615; NADH-quinone oxidoreductase subunit B: IAG44_16390, IAG44_16610; NADH-quinone oxidoreductase subunit C: IAG44_16605; NADH-quinone oxidoreductase subunit D: IAG44_16600, IAG44_17325; NADH-quinone oxidoreductase subunit E: nuoE (IAG44_16595); NADH-quinone oxidoreductase subunit F: nuoF (IAG44_16590); NADH-quinone oxidoreductase subunit G: IAG44_16585; NADH-quinone oxidoreductase subunit H: IAG44_16380, nuoH (IAG44_16580); NADH-quinone oxidoreductase subunit I: IAG44_16375, nuoI (IAG44_16575); NADH-quinone oxidoreductase subunit J: IAG44_16370, IAG44_16570; NADH-quinone oxidoreductase subunit K: nuoK (IAG44_16365), nuoK (IAG44_16565); NADH-quinone oxidoreductase subunit L: IAG44_16360, nuoL (IAG44_16560); NADH-quinone oxidoreductase subunit M: IAG44_16355, IAG44_16555; NADH-quinone oxidoreductase subunit N: IAG44_16350, nuoN (IAG44_16550).
  D-Ribose 5-phosphate <=> 5-Phospho-alpha-D-ribose 1-diphosphate. ATP + D-Ribose 5-phosphate <=> AMP + 5-Phospho-alpha-D-ribose 1-diphosphate (R01049, EC 2.7.6.1). Catalysed by ribose-phosphate pyrophosphokinase: IAG44_24310, IAG44_36750.
  D-Ribose 5-phosphate + D-Glyceraldehyde 3-phosphate + L-Glutamine <=> Pyridoxal phosphate. D-Ribose 5-phosphate + D-Glyceraldehyde 3-phosphate + L-Glutamine <=> Pyridoxal phosphate + L-Glutamate + 3 H2O + Orthophosphate (R10089, EC 4.3.3.6). Catalysed by pyridoxal 5'-phosphate synthase pdxS subunit: pdxS (IAG44_33005); pyridoxal 5'-phosphate synthase pdxT subunit: pdxT (IAG44_33010).
  2-Oxoadipate <=> Glutaryl-CoA. 2-Oxoadipate + CoA + NAD+ <=> Glutaryl-CoA + CO2 + NADH + H+ (R01933, EC 1.2.1.-). Catalysed by dihydrolipoyl dehydrogenase: lpdA.
  3-Dehydroshikimate <=> 3,4-Dihydroxybenzoate. 3-Dehydroshikimate <=> 3,4-Dihydroxybenzoate + H2O (R01627, EC 4.2.1.118). Catalysed by 3-dehydroshikimate dehydratase: IAG44_03095.
  Cadaverine <=> N-Hydroxycadaverine. Cadaverine + FADH2 + Oxygen <=> N-Hydroxycadaverine + FAD + H2O (R13598, EC 1.14.13.-). Catalysed by putrescine/cadaverine/1,3-diaminopropane N-hydroxylase: IAG44_26040, IAG44_30135.
  Malonyl-[acyl-carrier protein] + Hexadecanoyl-[acp] <=> 3-Oxostearoyl-[acp]. Hexadecanoyl-[acp] + Malonyl-[acyl-carrier protein] <=> 3-Oxostearoyl-[acp] + Acyl-carrier protein + CO2 (R07762, EC 2.3.1.179). Catalysed by 3-oxoacyl-[acyl-carrier-protein] synthase II: IAG44_20145, IAG44_28180.
  3-Oxostearoyl-[acp] <=> (3R)-3-Hydroxyoctadecanoyl-[acyl-carrier protein]. 3-Oxostearoyl-[acp] + NADPH + H+ <=> (3R)-3-Hydroxyoctadecanoyl-[acyl-carrier protein] + NADP+ (R07763, EC 1.1.1.100). Catalysed by 3-oxoacyl-[acyl-carrier protein] reductase: IAG44_01205, IAG44_02960, IAG44_03055, IAG44_03515, IAG44_09595, IAG44_09645, IAG44_10400, IAG44_11620, IAG44_16720, IAG44_31260, fabG, IAG44_40285, IAG44_40525, IAG44_41390, IAG44_41400.
  Retinol <=> Retinal. Retinol + NAD+ <=> Retinal + NADH + H+ (R02124, EC 1.1.1.1). Catalysed by alcohol dehydrogenase: IAG44_04140; S-(hydroxymethyl)glutathione dehydrogenase / alcohol dehydrogenase: IAG44_28605; alcohol dehydrogenase, propanol-preferring: IAG44_01325, IAG44_01550.
  CoA <=> Acyl-carrier protein. CoA + Apo-[acyl-carrier protein] <=> Adenosine 3',5'-bisphosphate + Acyl-carrier protein (R01625, EC 2.7.8.7). Catalysed by holo-[acyl-carrier protein] synthase: IAG44_15695.
  Hexadecanoyl-[acp] <=> Hexadecenoyl-[acyl-carrier protein]. Hexadecanoyl-[acp] + 2 Reduced ferredoxin + Oxygen + 2 H+ <=> Hexadecenoyl-[acyl-carrier protein] + 2 Oxidized ferredoxin + 2 H2O (R08161, EC 1.14.19.2). Catalysed by acyl-[acyl-carrier protein] desaturase: IAG44_06365, IAG44_34985.
  Acetoacetyl-CoA <=> Acetoacetate. Succinyl-CoA + Acetoacetate <=> Succinate + Acetoacetyl-CoA (R00410, EC 2.8.3.5). Catalysed by 3-oxoacid CoA-transferase subunit A: IAG44_06425; 3-oxoacid CoA-transferase subunit B: IAG44_06430.
  Acetoacetyl-CoA <=> Acetoacetate. ATP + Acetoacetate + CoA <=> AMP + Diphosphate + Acetoacetyl-CoA (R01357, EC 6.2.1.16). Catalysed by acetoacetyl-CoA synthetase: IAG44_33595, IAG44_36115.
  Acetoacetyl-CoA <=> (S)-3-Hydroxybutanoyl-CoA. (S)-3-Hydroxybutanoyl-CoA + NADP+ <=> Acetoacetyl-CoA + NADPH + H+ (R01976, EC 1.1.1.157). Catalysed by 3-hydroxybutyryl-CoA dehydrogenase: IAG44_07395, IAG44_19845, IAG44_32565, IAG44_35485.
  (S)-3-Hydroxybutanoyl-CoA <=> (R)-3-Hydroxybutanoyl-CoA (R03276, EC 5.1.2.3). Catalysed by 3-hydroxyacyl-CoA dehydrogenase / enoyl-CoA hydratase / 3-hydroxybutyryl-CoA epimerase: IAG44_06315.
  Butanoyl-CoA <=> Crotonoyl-CoA. Butanoyl-CoA + NADP+ <=> Crotonoyl-CoA + NADPH + H+ (R09738, EC 1.3.1.86). Catalysed by crotonyl-CoA reductase: ccrA (IAG44_00130), ccrA (IAG44_07405).
  Crotonoyl-CoA <=> Butanoyl-CoA. Butanoyl-CoA + NAD+ <=> Crotonoyl-CoA + NADH + H+ (R01171, EC 1.3.1.44). Catalysed by enoyl-[acyl-carrier protein] reductase / trans-2-enoyl-CoA reductase (NAD+): fabV.
  3-Oxopropanoate <=> beta-Alanine. beta-Alanine + 2-Oxoglutarate <=> 3-Oxopropanoate + L-Glutamate (R00908, EC 2.6.1.19, 2.6.1.55). Catalysed by 4-aminobutyrate aminotransferase: IAG44_07635; 4-aminobutyrate aminotransferase / (S)-3-amino-2-methylpropionate transaminase / 5-aminovalerate transaminase: IAG44_01790, gabT; taurine---2-oxoglutarate transaminase: IAG44_18360.
  Propanoyl-CoA <=> Propanoyl phosphate. Propanoyl-CoA + Orthophosphate <=> Propanoyl phosphate + CoA (R00921, EC 2.3.1.8). Catalysed by phosphate acetyltransferase: pta.
  Methylmalonate <=> (R)-Methylmalonyl-CoA. Methylmalonate + CoA + ATP <=> (R)-Methylmalonyl-CoA + AMP + Diphosphate (R03383, EC 6.2.1.-). Catalysed by malonyl-CoA/methylmalonyl-CoA synthetase: IAG44_27995.
  Propanoyl-CoA <=> 2-Methylacetoacetyl-CoA. Propanoyl-CoA + Acetyl-CoA <=> CoA + 2-Methylacetoacetyl-CoA (R00927, EC 2.3.1.16). Catalysed by acetyl-CoA acyltransferase: IAG44_09090, IAG44_33970.
  Propanoyl-CoA <=> Enzyme N6-(S-propyldihydrolipoyl)lysine. Propanoyl-CoA + Enzyme N6-(dihydrolipoyl)lysine <=> CoA + Enzyme N6-(S-propyldihydrolipoyl)lysine (R10998, EC 2.3.1.168). Catalysed by 2-oxoisovalerate dehydrogenase E2 component (dihydrolipoyl transacylase): IAG44_19720, IAG44_19790.
  2-Chloro-3-oxoadipate <=> 2,5-Dichloro-4-oxohex-2-enedioate. 2,5-Dichloro-4-oxohex-2-enedioate + 2 NADH + 2 H+ <=> 2-Chloro-3-oxoadipate + Hydrochloric acid + 2 NAD+ (R06848, EC 1.3.1.32). Catalysed by maleylacetate reductase: IAG44_37680.
  2,5-Dichloro-4-oxohex-2-enedioate <=> 2,5-Dichloro-carboxymethylenebut-2-en-4-olide. 2,5-Dichloro-carboxymethylenebut-2-en-4-olide + H2O <=> 2,5-Dichloro-4-oxohex-2-enedioate (R06835, EC 3.1.1.45). Catalysed by carboxymethylenebutenolidase: IAG44_02345.
  Fumarate <=> L-Aspartate. L-Aspartate <=> Fumarate + Ammonia (R00490, EC 4.3.1.1). Catalysed by aspartate ammonia-lyase: aspA (IAG44_04435).
  L-Glutamate <=> L-Glutamine. L-Glutamine + H2O <=> L-Glutamate + Ammonia (R00256, EC 3.5.1.2, 6.3.5.5). Catalysed by carbamoyl-phosphate synthase large subunit: carB; carbamoyl-phosphate synthase small subunit: carA; phosphoribosylformylglycinamidine synthase subunit PurQ / glutaminase: purQ.
  L-Glutamate <=> D-Glutamate (R00260, EC 5.1.1.3). Catalysed by glutamate racemase: IAG44_05035.
  2-Oxoglutarate <=> L-Glutamate. 2 L-Glutamate + NADP+ <=> L-Glutamine + 2-Oxoglutarate + NADPH + H+ (R00114, EC 1.4.1.13). Catalysed by glutamate synthase (NADPH) large chain: gltB; glutamate synthase (NADPH) small chain: IAG44_30080, IAG44_30395.
  L-Glutamate <=> (S)-1-Pyrroline-5-carboxylate. (S)-1-Pyrroline-5-carboxylate + NAD+ + 2 H2O <=> L-Glutamate + NADH + H+ (R00707, EC 1.2.1.88). Catalysed by 1-pyrroline-5-carboxylate dehydrogenase: pruA.
  2-Oxoglutarate <=> L-Glutamate. L-Glutamate + NAD+ + H2O <=> 2-Oxoglutarate + Ammonia + NADH + H+ (R00243, EC 1.4.1.2). Catalysed by glutamate dehydrogenase: IAG44_25065.
  Glycine + 2-Oxoglutarate <=> Glyoxylate + L-Glutamate. Glycine + H2O + Oxygen <=> Glyoxylate + Ammonia + Hydrogen peroxide (R00366, EC 1.4.3.3). Catalysed by D-amino-acid oxidase: IAG44_06290.
  (4R)-4-Hydroxy-2-oxoglutarate <=> L-erythro-4-Hydroxyglutamate. L-erythro-4-Hydroxyglutamate + 2-Oxoglutarate <=> (4R)-4-Hydroxy-2-oxoglutarate + L-Glutamate (R05052, EC 2.6.1.1). Catalysed by aspartate aminotransferase: IAG44_16160.
  L-erythro-4-Hydroxyglutamate <=> L-1-Pyrroline-3-hydroxy-5-carboxylate. L-1-Pyrroline-3-hydroxy-5-carboxylate + NAD+ + 2 H2O <=> L-erythro-4-Hydroxyglutamate + NADH + H+ (R04444, EC 1.2.1.88). Catalysed by 1-pyrroline-5-carboxylate dehydrogenase: pruA.
  L-erythro-4-Hydroxyglutamate <=> L-1-Pyrroline-3-hydroxy-5-carboxylate. L-1-Pyrroline-3-hydroxy-5-carboxylate + NADP+ + 2 H2O <=> L-erythro-4-Hydroxyglutamate + NADPH + H+ (R04445, EC 1.2.1.88). Catalysed by 1-pyrroline-5-carboxylate dehydrogenase: pruA.
  L-erythro-4-Hydroxyglutamate <=> L-4-Hydroxyglutamate semialdehyde. L-erythro-4-Hydroxyglutamate + NADH + H+ <=> L-4-Hydroxyglutamate semialdehyde + NAD+ + H2O (R05051, EC 1.2.1.88). Catalysed by 1-pyrroline-5-carboxylate dehydrogenase: pruA.
  Glyoxylate <=> Glycolate. Glycolate + Acceptor <=> Glyoxylate + Reduced acceptor (R00476, EC 1.1.99.14). Catalysed by glycolate dehydrogenase FAD-linked subunit: IAG44_25465.
  Hydroxypyruvate <=> 2-Hydroxy-3-oxopropanoate (R01394, EC 5.3.1.22). Catalysed by hydroxypyruvate isomerase: IAG44_08055.
  Glycine <=> L-2-Amino-3-oxobutanoic acid. Acetyl-CoA + Glycine <=> CoA + L-2-Amino-3-oxobutanoic acid (R00371, EC 2.3.1.29). Catalysed by glycine C-acetyltransferase: IAG44_06085.
  Glycine <=> L-Threonine. L-Threonine <=> Glycine + Acetaldehyde (R00751, EC 4.1.2.48). Catalysed by threonine aldolase: IAG44_05320, IAG44_38080.
  L-Threonine <=> L-2-Amino-3-oxobutanoic acid. L-Threonine + NAD+ <=> L-2-Amino-3-oxobutanoic acid + NADH + H+ (R01465, EC 1.1.1.103). Catalysed by threonine 3-dehydrogenase: tdh (IAG44_06090).
  (S)-Lactate <=> Acetate. (S)-Lactate + Oxygen <=> Acetate + CO2 + H2O (R00319, EC 1.13.12.4). Catalysed by lactate 2-monooxygenase: IAG44_36905.
  Acetate <=> Acetyl-CoA. ATP + Acetate + CoA <=> ADP + Acetyl-CoA + Orthophosphate (R00229, EC 6.2.1.13). Catalysed by acetate---CoA ligase (ADP-forming): IAG44_23325, IAG44_39490.
  Acetate <=> Acetyl adenylate. ATP + Acetate <=> Diphosphate + Acetyl adenylate (R00316, EC 6.2.1.1). Catalysed by acetyl-CoA synthetase: IAG44_08065, acs.
  Acetyl adenylate <=> Acetyl-CoA. Acetyl adenylate + CoA <=> AMP + Acetyl-CoA (R00236, EC 6.2.1.1). Catalysed by acetyl-CoA synthetase: IAG44_08065, acs.
  Acetaldehyde <=> Acetate. Acetaldehyde + NAD+ + H2O <=> Acetate + NADH + H+ (R00710, EC 1.2.1.3). Catalysed by aldehyde dehydrogenase (NAD+): IAG44_02745, IAG44_14760, IAG44_17455, IAG44_28515, IAG44_36410.
  Acetaldehyde <=> Acetate. Acetaldehyde + NADP+ + H2O <=> Acetate + NADPH + H+ (R00711, EC 1.2.1.-). Catalysed by aldehyde dehydrogenase: IAG44_01555, IAG44_34570.
  (S)-Lactate <=> (R)-Lactate (R01450, EC 5.1.2.1). Catalysed by lactate racemase: larA (IAG44_41880).
  Acetyl phosphate <=> Acetate. Acetyl phosphate + H2O <=> Acetate + Orthophosphate (R00317, EC 3.6.1.7). Catalysed by acylphosphatase: IAG44_11120.
  Pyruvate <=> Acetyl-CoA. Acetyl-CoA + Formate <=> CoA + Pyruvate (R00212, EC 2.3.1.54). Catalysed by formate C-acetyltransferase: pflB (IAG44_01345).
  Pyruvate <=> L-Cysteine. L-Cysteine + H2O <=> Hydrogen sulfide + Pyruvate + Ammonia (R00782, EC 4.4.1.1, 4.4.1.13). Catalysed by cystathionine gamma-lyase: IAG44_20910; cysteine-S-conjugate beta-lyase: IAG44_00550, IAG44_00635.
  L-Cystine <=> Thiocysteine. L-Cystine + H2O <=> Pyruvate + Ammonia + Thiocysteine (R02408, EC 4.4.1.1, 4.4.1.13). Catalysed by cystathionine gamma-lyase: IAG44_20910; cysteine-S-conjugate beta-lyase: IAG44_00550, IAG44_00635.
  L-Cysteate <=> 3-Sulfopyruvate. L-Cysteate + 2-Oxoglutarate <=> 3-Sulfopyruvate + L-Glutamate (R02433, EC 2.6.1.1). Catalysed by aspartate aminotransferase: IAG44_16160.
  D-Alanine <=> D-Alanyl-D-alanine. ATP + 2 D-Alanine <=> ADP + Orthophosphate + D-Alanyl-D-alanine (R01150, EC 6.3.2.4). Catalysed by D-alanine-D-alanine ligase: IAG44_11215.
  D-Alanine <=> O-D-Alanyl-poly(ribitol phosphate). ATP + D-Alanine + Poly(ribitol phosphate) <=> AMP + Diphosphate + O-D-Alanyl-poly(ribitol phosphate) (R02718, EC 6.1.1.13). Catalysed by D-alanine--poly(phosphoribitol) ligase subunit 1: IAG44_27805.
  Pyruvate <=> Mercaptopyruvate. Mercaptopyruvate + Thioredoxin <=> Hydrogen sulfide + Pyruvate + Thioredoxin disulfide (R03105, EC 2.8.1.2). Catalysed by thiosulfate/3-mercaptopyruvate sulfurtransferase: IAG44_09950, IAG44_19240.
  L-Cysteine <=> D-Cysteine (R00903, EC 5.1.1.10). Catalysed by amino-acid racemase: IAG44_00640.
  Pyruvate <=> Acetate. Pyruvate + Ubiquinone + H2O <=> Acetate + Ubiquinol + CO2 (R03145, EC 1.2.5.1). Catalysed by pyruvate dehydrogenase (quinone): IAG44_36180.
  3-Sulfinylpyruvate <=> 3-Sulfino-L-alanine. 3-Sulfino-L-alanine + 2-Oxoglutarate <=> 3-Sulfinylpyruvate + L-Glutamate (R02619, EC 2.6.1.1). Catalysed by aspartate aminotransferase: IAG44_16160.
  L-Cysteine + [Enzyme]-cysteine <=> [Enzyme]-S-sulfanylcysteine. [Enzyme]-cysteine + L-Cysteine <=> [Enzyme]-S-sulfanylcysteine + L-Alanine (R07460, EC 2.8.1.7). Catalysed by cysteine desulfurase: IAG44_11615, IAG44_29415.
  3-Sulfino-L-alanine <=> Hypotaurine. 3-Sulfino-L-alanine <=> Hypotaurine + CO2 (R02466, EC 4.1.1.15). Catalysed by glutamate decarboxylase: IAG44_38180.
  Taurine <=> L-Cysteate. L-Cysteate <=> Taurine + CO2 (R01682, EC 4.1.1.15). Catalysed by glutamate decarboxylase: IAG44_38180.
  Taurine <=> Sulfoacetaldehyde. Taurine + 2-Oxoglutarate <=> Sulfoacetaldehyde + L-Glutamate (R01684, EC 2.6.1.55). Catalysed by taurine---2-oxoglutarate transaminase: IAG44_18360.
  Mercaptopyruvate <=> L-Cysteine. L-Cysteine + 2-Oxoglutarate <=> Mercaptopyruvate + Glutamate (R00896, EC 2.6.1.1). Catalysed by aspartate aminotransferase: IAG44_16160.
  Phosphoenolpyruvate <=> Pyruvate. Nucleoside triphosphate + Pyruvate <=> NDP + Phosphoenolpyruvate (R02320, EC 2.7.1.40). Catalysed by pyruvate kinase: pyk.
  Phosphoenolpyruvate <=> Enolpyruvoyl-2-diphospho-5'-guanosine. Phosphoenolpyruvate + GTP <=> Enolpyruvoyl-2-diphospho-5'-guanosine + Diphosphate (R12646, EC 2.7.7.105). Catalysed by 2-phospho-L-lactate/phosphoenolpyruvate guanylyltransferase: cofC.
  Enolpyruvoyl-2-diphospho-5'-guanosine <=> Dehydro coenzyme F420-0. Enolpyruvoyl-2-diphospho-5'-guanosine + 7,8-Didemethyl-8-hydroxy-5-deazariboflavin <=> GMP + Dehydro coenzyme F420-0 (R12648, EC 2.7.8.28). Catalysed by LPPG:FO 2-phospho-L-lactate transferase: IAG44_24885.
  Dehydro coenzyme F420-0 <=> Coenzyme F420-0. Coenzyme F420-0 + FMN <=> Dehydro coenzyme F420-0 + Reduced FMN (R12720, EC 1.3.8.17). Catalysed by dehydro coenzyme F420 reductase / coenzyme F420-0:L-glutamate ligase / coenzyme F420-1:gamma-L-glutamate ligase: IAG44_24880.
  Oxaloacetate <=> L-Aspartate. L-Aspartate + H2O + Oxygen <=> Oxaloacetate + Ammonia + Hydrogen peroxide (R00357, EC 1.4.3.16). Catalysed by L-aspartate oxidase: IAG44_17285.
  2-Oxoglutarate <=> Succinyl-CoA. 2-Oxoglutarate + CoA + NAD+ <=> Succinyl-CoA + CO2 + NADH + H+ (R08549, EC 1.2.1.105). Catalysed by dihydrolipoyl dehydrogenase: lpdA; multifunctional 2-oxoglutarate metabolism enzyme: IAG44_12895.
  D-Glutamate <=> D-Glutamine. D-Glutamine + H2O <=> D-Glutamate + Ammonia (R01579, EC 3.5.1.2). Catalysed by phosphoribosylformylglycinamidine synthase subunit PurQ / glutaminase: purQ.
  L-Glutamine <=> D-Glutamine (R00579, EC 5.1.1.10). Catalysed by amino-acid racemase: IAG44_00640.
  trans,trans-Farnesyl diphosphate <=> (1E,4S,5E,7R)-Germacra-1(10),5-dien-11-ol. trans,trans-Farnesyl diphosphate + H2O <=> (1E,4S,5E,7R)-Germacra-1(10),5-dien-11-ol + Diphosphate (R07647, EC 4.2.3.22). Catalysed by germacradienol/geosmin synthase: IAG44_08725.
  5'-Methylthioadenosine <=> 5'-S-Methyl-5'-thioinosine. 5'-Methylthioadenosine + H2O <=> 5'-S-Methyl-5'-thioinosine + Ammonia (R09660, EC 3.5.4.31). Catalysed by 5-methylthioadenosine/S-adenosylhomocysteine deaminase: IAG44_09535, IAG44_30345, IAG44_32130.
  2-Hydroxy-2,4-pentadienoate <=> 2-Hydroxy-6-oxonona-2,4-diene-1,9-dioate. 2-Hydroxy-2,4-pentadienoate + Succinate <=> 2-Hydroxy-6-oxonona-2,4-diene-1,9-dioate + H2O (R02603, EC 3.7.1.14). Catalysed by 2-hydroxy-6-oxonona-2,4-dienedioate hydrolase: IAG44_02095.
  2-Methylpropanoyl-CoA <=> 2-Methylprop-2-enoyl-CoA. 2-Methylpropanoyl-CoA + Acceptor <=> 2-Methylprop-2-enoyl-CoA + Reduced acceptor (R02661, EC 1.3.8.5, 1.3.8.7). Catalysed by acyl-CoA dehydrogenase: IAG44_09415, IAG44_31945; short-chain 2-methylacyl-CoA dehydrogenase: IAG44_26060.
  2-Methylprop-2-enoyl-CoA <=> (S)-3-Hydroxyisobutyryl-CoA. 2-Methylprop-2-enoyl-CoA + H2O <=> (S)-3-Hydroxyisobutyryl-CoA (R04224, EC 4.2.1.17). Catalysed by enoyl-CoA hydratase: IAG44_11860; 3-hydroxyacyl-CoA dehydrogenase / enoyl-CoA hydratase / 3-hydroxybutyryl-CoA epimerase: IAG44_06315.
  (S)-3-Hydroxyisobutyrate <=> (S)-Methylmalonate semialdehyde. (S)-3-Hydroxyisobutyrate + NAD+ <=> (S)-Methylmalonate semialdehyde + NADH + H+ (R05066, EC 1.1.1.31). Catalysed by 3-hydroxyisobutyrate dehydrogenase: IAG44_05135, IAG44_40410.
  (S)-Methylmalonate semialdehyde <=> Propanoyl-CoA. (S)-Methylmalonate semialdehyde + CoA + NAD+ <=> Propanoyl-CoA + CO2 + NADH + H+ (R00935, EC 1.2.1.27). Catalysed by malonate-semialdehyde dehydrogenase (acetylating) / methylmalonate-semialdehyde dehydrogenase: mmsA.
  (S)-Methylmalonate semialdehyde <=> Methylmalonate. (S)-Methylmalonate semialdehyde + NAD+ + H2O <=> Methylmalonate + NADH + H+ (R03869, EC 1.2.1.3). Catalysed by aldehyde dehydrogenase (NAD+): IAG44_02745, IAG44_14760, IAG44_17455, IAG44_28515, IAG44_36410.
  (S)-Methylmalonate semialdehyde <=> L-3-Aminoisobutanoate. L-3-Aminoisobutanoate + 2-Oxoglutarate <=> (S)-Methylmalonate semialdehyde + L-Glutamate (R04188, EC 2.6.1.22). Catalysed by 4-aminobutyrate aminotransferase / (S)-3-amino-2-methylpropionate transaminase / 5-aminovalerate transaminase: IAG44_01790, gabT.
  2-Methylpropanoyl-CoA <=> [Dihydrolipoyllysine-residue (2-methylpropanoyl)transferase] S-(2-methylpropanoyl)dihydrolipoyllysine. 2-Methylpropanoyl-CoA + Enzyme N6-(dihydrolipoyl)lysine <=> CoA + [Dihydrolipoyllysine-residue (2-methylpropanoyl)transferase] S-(2-methylpropanoyl)dihydrolipoyllysine (R02662, EC 2.3.1.168). Catalysed by 2-oxoisovalerate dehydrogenase E2 component (dihydrolipoyl transacylase): IAG44_19720, IAG44_19790.
  Phenylpyruvate <=> 2-Hydroxyphenylacetate. Phenylpyruvate + Oxygen <=> 2-Hydroxyphenylacetate + CO2 (R01372, EC 1.13.11.27). Catalysed by 4-hydroxyphenylpyruvate dioxygenase: hppD.
  2-Phenylacetamide <=> Phenylacetic acid. 2-Phenylacetamide + H2O <=> Phenylacetic acid + Ammonia (R02540, EC 3.5.1.4). Catalysed by amidase: IAG44_35090, IAG44_41950, IAG44_42870.
  Benzene-1,2,4-triol <=> 2-Maleylacetate. Benzene-1,2,4-triol + Oxygen <=> 2-Maleylacetate (R03891, EC 1.13.11.37). Catalysed by hydroxyquinol 1,2-dioxygenase: IAG44_37685.
  Benzene-1,2,4-triol <=> 3-Hydroxy-cis,cis-muconate. Benzene-1,2,4-triol + Oxygen <=> 3-Hydroxy-cis,cis-muconate (R04061, EC 1.13.11.37). Catalysed by hydroxyquinol 1,2-dioxygenase: IAG44_37685.
  Maleylpyruvate <=> 3-Fumarylpyruvate (R03868, EC 5.2.1.4). Catalysed by maleylpyruvate isomerase: IAG44_30520.
  L-Phenylalanine <=> 2-Phenylacetamide. L-Phenylalanine + Oxygen <=> 2-Phenylacetamide + CO2 (R00698, EC 1.11.1.21). Catalysed by catalase-peroxidase: katG (IAG44_16805).
  L-Phenylalanine <=> Phenethylamine. L-Phenylalanine <=> Phenethylamine + CO2 (R00699, EC 4.1.1.28). Catalysed by aromatic-L-amino-acid/L-tryptophan decarboxylase: IAG44_40920.
  L-Tyrosine + 3,4-Dihydroxy-L-phenylalanine <=> Dopaquinone. 3,4-Dihydroxy-L-phenylalanine + L-Tyrosine + Oxygen <=> Dopaquinone + 3,4-Dihydroxy-L-phenylalanine + H2O (R02078, EC 1.14.18.1). Catalysed by tyrosinase: IAG44_26605.
  4-Hydroxyphenylglyoxylate <=> L-4-Hydroxyphenylglycine. 4-Hydroxyphenylglyoxylate + L-Tyrosine <=> L-4-Hydroxyphenylglycine + 3-(4-Hydroxyphenyl)pyruvate (R06626, EC 2.6.1.103). Catalysed by (S)-3,5-dihydroxyphenylglycine transaminase: IAG44_40620.
  Mandelonitrile <=> Prunasin. Prunasin + H2O <=> Mandelonitrile + D-Glucose (R02558, EC 3.2.1.21). Catalysed by beta-glucosidase: IAG44_03030, IAG44_10740, IAG44_15945, IAG44_19600, IAG44_34020, IAG44_37630; beta-glucosidase: IAG44_19570, IAG44_25940, IAG44_27545.
  Prunasin <=> Amygdalin. Prunasin + D-Glucose <=> Amygdalin + H2O (R02985, EC 3.2.1.21). Catalysed by beta-glucosidase: IAG44_03030, IAG44_10740, IAG44_15945, IAG44_19600, IAG44_34020, IAG44_37630; beta-glucosidase: IAG44_19570, IAG44_25940, IAG44_27545.
  Isoquercitrin <=> Rutin. Rutin + H2O <=> Isoquercitrin + beta-L-Rhamnose (R13063, EC 3.2.1.40). Catalysed by alpha-L-rhamnosidase: IAG44_03485, IAG44_41340.
  Quercetin <=> Isoquercitrin. Isoquercitrin + H2O <=> Quercetin + beta-D-Glucose (R13065, EC 3.2.1.21). Catalysed by beta-glucosidase: IAG44_03030, IAG44_10740, IAG44_15945, IAG44_19600, IAG44_34020, IAG44_37630; beta-glucosidase: IAG44_19570, IAG44_25940, IAG44_27545.
  4-Coumaryl alcohol <=> p-Hydroxyphenyl lignin (R04007, EC 1.11.1.21). Catalysed by catalase-peroxidase: katG.
  Coniferyl alcohol <=> Guaiacyl lignin (R02596, EC 1.11.1.21). Catalysed by catalase-peroxidase: katG.
  Sinapyl alcohol <=> Syringyl lignin (R03919, EC 1.11.1.21). Catalysed by catalase-peroxidase: katG.
  Itaconate <=> Itaconyl-CoA. ATP + Itaconate + CoA <=> ADP + Orthophosphate + Itaconyl-CoA (R02404, EC 6.2.1.5). Catalysed by succinyl-CoA synthetase alpha subunit: sucD; succinyl-CoA synthetase beta subunit: sucC.
  2-Aminomuconate <=> gamma-Oxalocrotonate. 2-Aminomuconate + H2O <=> gamma-Oxalocrotonate + Ammonia (R03887, EC 3.5.99.5). Catalysed by 2-aminomuconate deaminase: IAG44_01275.
  2-Deoxy-5-keto-D-gluconic acid 6-phosphate <=> 2-Deoxy-5-keto-D-gluconic acid. 2-Deoxy-5-keto-D-gluconic acid + ATP <=> 2-Deoxy-5-keto-D-gluconic acid 6-phosphate + ADP (R05661, EC 2.7.1.92). Catalysed by 5-dehydro-2-deoxygluconokinase: iolC (IAG44_26415).
  D-Fructose 6-phosphate <=> D-Fructose 1,6-bisphosphate. Diphosphate + D-Fructose 6-phosphate <=> Orthophosphate + D-Fructose 1,6-bisphosphate (R00764, EC 2.7.1.90). Catalysed by ATP-dependent phosphofructokinase / diphosphate-dependent phosphofructokinase: IAG44_12025, IAG44_29590, IAG44_34355.
  GTP <=> Guanosine 3'-diphosphate 5'-triphosphate. ATP + GTP <=> AMP + Guanosine 3'-diphosphate 5'-triphosphate (R00429, EC 2.7.6.5). Catalysed by GTP diphosphokinase / guanosine-3',5'-bis(diphosphate) 3'-diphosphatase: IAG44_10220, IAG44_33055.
  Guanosine 3'-diphosphate 5'-triphosphate <=> Guanosine 3',5'-bis(diphosphate). Guanosine 3'-diphosphate 5'-triphosphate + H2O <=> Guanosine 3',5'-bis(diphosphate) + Orthophosphate (R03409, EC 3.6.1.11, 3.6.1.40). Catalysed by exopolyphosphatase / guanosine-5'-triphosphate,3'-diphosphate pyrophosphatase: IAG44_17165, IAG44_24520.
  Guanosine 3',5'-bis(diphosphate) <=> GDP. Guanosine 3',5'-bis(diphosphate) + H2O <=> GDP + Diphosphate (R00336, EC 3.1.7.2). Catalysed by GTP diphosphokinase / guanosine-3',5'-bis(diphosphate) 3'-diphosphatase: IAG44_10220, IAG44_33055.
  GDP <=> GTP. GTP + Pyruvate <=> GDP + Phosphoenolpyruvate (R00430, EC 2.7.1.40). Catalysed by pyruvate kinase: pyk.
  GTP <=> 3',5'-Cyclic GMP. GTP <=> 3',5'-Cyclic GMP + Diphosphate (R00434, EC 4.6.1.1). Catalysed by adenylate cyclase: IAG44_14685; adenylate cyclase, class 2: cyaB (IAG44_20075).
  Guanine <=> GMP. GMP + Diphosphate <=> Guanine + 5-Phospho-alpha-D-ribose 1-diphosphate (R01229, EC 2.4.2.8). Catalysed by hypoxanthine phosphoribosyltransferase: hpt (IAG44_17390).
  Xanthine <=> Xanthosine 5'-phosphate. Xanthosine 5'-phosphate + Diphosphate <=> Xanthine + 5-Phospho-alpha-D-ribose 1-diphosphate (R02142, EC 2.4.2.8). Catalysed by hypoxanthine phosphoribosyltransferase: hpt.
  Xanthosine 5'-phosphate <=> Xanthosine. Xanthosine 5'-phosphate + H2O <=> Xanthosine + Orthophosphate (R02719, EC 3.1.3.5). Catalysed by 5'-nucleotidase: IAG44_22240; 5'-nucleotidase: IAG44_25800.
  Xanthosine <=> Xanthine. Xanthosine + Orthophosphate <=> Xanthine + alpha-D-Ribose 1-phosphate (R02297, EC 2.4.2.1). Catalysed by purine-nucleoside phosphorylase: IAG44_14740.
  dGTP <=> dGMP. dGTP + H2O <=> dGMP + Diphosphate (R01855, EC 3.6.1.-). Catalysed by XTP/dITP diphosphohydrolase: IAG44_20400, rdgB (IAG44_25595).
  dGTP <=> Deoxyguanosine. dGTP + H2O <=> Deoxyguanosine + Triphosphate (R01856, EC 3.1.5.1). Catalysed by dGTPase: IAG44_27830.
  Deoxyguanosine <=> dGMP. dGMP + H2O <=> Deoxyguanosine + Orthophosphate (R01968, EC 3.1.3.5). Catalysed by 5'-nucleotidase: IAG44_22240; 5'-nucleotidase: IAG44_25800.
  Deoxyguanosine <=> Guanine. Deoxyguanosine + Orthophosphate <=> Guanine + 2-Deoxy-D-ribose 1-phosphate (R01969, EC 2.4.2.1). Catalysed by purine-nucleoside phosphorylase: IAG44_14740.
  Dihydrofolate <=> Folate. Dihydrofolate + NAD+ <=> Folate + NADH + H+ (R02235, EC 1.5.1.3). Catalysed by dihydrofolate reductase: IAG44_00660.
  Folate <=> Tetrahydrofolate. Tetrahydrofolate + 2 NAD+ <=> Folate + 2 NADH + 2 H+ (R00937, EC 1.5.1.3). Catalysed by dihydrofolate reductase: IAG44_00660.
  Tetrahydrofolate <=> 10-Formyltetrahydrofolate. 10-Formyltetrahydrofolate + H2O <=> Formate + Tetrahydrofolate (R00944, EC 3.5.1.10). Catalysed by formyltetrahydrofolate deformylase: purU (IAG44_23230), purU (IAG44_37880).
  Folinic acid <=> 5,10-Methenyltetrahydrofolate. ATP + Folinic acid + H+ <=> ADP + Orthophosphate + 5,10-Methenyltetrahydrofolate (R02301, EC 6.3.3.2). Catalysed by 5-formyltetrahydrofolate cyclo-ligase: IAG44_23860.
  Tetrahydrofolate <=> 10-Formyltetrahydrofolate. L-Methionyl-tRNA + 10-Formyltetrahydrofolate <=> Tetrahydrofolate + N-Formylmethionyl-tRNA (R03940, EC 2.1.2.9). Catalysed by methionyl-tRNA formyltransferase: IAG44_04280, IAG44_33250.
  Tetrahydrofolate <=> 5,10-Methenyltetrahydrofolate. 5'-Phosphoribosylglycinamide + 5,10-Methenyltetrahydrofolate + H2O <=> 5'-Phosphoribosyl-N-formylglycinamide + Tetrahydrofolate (R04326, EC 2.1.2.2). Catalysed by phosphoribosylglycinamide formyltransferase 1: IAG44_15350.
  Folate <=> Tetrahydrofolate. Tetrahydrofolate + 2 NADP+ <=> Folate + 2 NADPH + 2 H+ (R00940, EC 1.5.1.3). Catalysed by dihydrofolate reductase: IAG44_00660.
  Dihydrofolate <=> Folate. Dihydrofolate + NADP+ <=> Folate + NADPH + H+ (R02236, EC 1.5.1.3). Catalysed by dihydrofolate reductase: IAG44_00660.
  Thiosulfate <=> Sulfite. Thiosulfate + Cyanide ion <=> Sulfite + Thiocyanate (R01931, EC 2.8.1.1). Catalysed by thiosulfate/3-mercaptopyruvate sulfurtransferase: IAG44_09950, IAG44_19240.
  Adenylyl sulfate <=> P1,P4-Bis(5'-adenosyl)tetraphosphate. Adenylyl sulfate + ATP <=> Sulfate + P1,P4-Bis(5'-adenosyl)tetraphosphate (R01618, EC 2.7.7.53). Catalysed by ATP adenylyltransferase: IAG44_32965.
  AMP <=> Adenosine. ATP + Adenosine <=> ADP + AMP (R00185, EC 2.7.1.20). Catalysed by adenosine kinase: IAG44_29410.
  Adenosine <=> Adenine. Adenosine + Orthophosphate <=> Adenine + alpha-D-Ribose 1-phosphate (R01561, EC 2.4.2.1). Catalysed by purine-nucleoside phosphorylase: IAG44_14740; purine-nucleoside/S-methyl-5'-thioadenosine phosphorylase / adenosine deaminase: pgeF.

This pathway is Metabolic pathways - Streptomyces roseirectus.
KEGG pathway sroi01100
